One subsystem of Path2Models BMID000000141836, a genome-scale metabolic model of Bacillus subtilis (strain 168): 5 reactions and 9 genes.
The model assigns no subsystems; reactions are grouped by the KEGG pathway of their KEGG reaction, so a group may be only a fragment of its pathway. Arrows are two-way because the pipeline did not curate directions.

- (6R)-5,10-methylenetetrahydrofolate + H2O + glycine <=> L-serine + (6S)-5,6,7,8-tetrahydrofolate in the intracellular. 5,10-Methylenetetrahydrofolate:glycine hydroxymethyltransferase (EC 2.1.2.1), encoded by glyA [BSU36900] or gcvT [BSU24570].
- H2O + gamma-Glutamyl-beta-cyanoalanine <=> H(+) + 3-cyano-L-alaninate + L-glutamate in the intracellular. (5-Glutamyl)-peptide:amino-acid 5-glutamyltransferase (EC 2.3.2.2), encoded by ggt [BSU18410] or hpxW [BSU36100].
- H2O + gamma-glutamyl-beta-aminopropiononitrile <=> β-aminopropionitrile + L-glutamate in the intracellular. gamma-Glutamyl-beta-aminopropiononitrile amidohydrolase (EC 2.3.2.2), encoded by ggt [BSU18410] or hpxW [BSU36100].
- NH4(+) + L-aspartate(1-) <=> L-asparagine zwitterion + H2O in the intracellular. L-Asparagine amidohydrolase (EC 3.5.1.1, 3.5.1.38, 3.5.5.4), encoded by ansZ [BSU02690] or ansA [BSU23580] or asnO [BSU10790] or asnB [BSU30540] or asnH [BSU39920].
- H(+) + diphosphate(3-) + AMP + L-asparagine zwitterion <=> NH4(+) + ATP + L-aspartate(1-) in the intracellular. L-aspartate:ammonia ligase (AMP-forming) (EC 6.3.1.1, 6.3.5.4), encoded by ansZ [BSU02690] or asnO [BSU10790] or ansA [BSU23580] or asnB [BSU30540] or asnH [BSU39920].

Subsystem: Cyanoamino acid metabolism